Lactobacillus plantarum strain RI-189 (Tjmoutinho/Lactobacillus): genome-scale metabolic model of Lactiplantibacillus plantarum
File 1590.362.xml in the GitHub repository Tjmoutinho/Lactobacillus.

The model has 1081 reactions, 1131 metabolites and 633 genes. Metabolites by compartment: cytosol 1033, extracellular 98.
The model file names no subsystems; reactions are grouped by the subsystem or pathway that their identifiers have in BiGG, VMH, KEGG or MetaCyc, so a group may be only a fragment of its pathway.

Subsystems (reactions, genes):
- Reactions with no subsystem: 276, 239
- Transport: 105, 108
- Exchange and demand reactions: 99, 0
- Purine metabolism: 46, 39
- Pyrimidine metabolism: 43, 40
- Glycolysis / Gluconeogenesis: 21, 38
- Glycine, serine and threonine metabolism: 21, 30
- Arginine and proline metabolism: 20, 17
- Cysteine and methionine metabolism: 18, 18
- Fatty acid biosynthesis: 18, 5
- Phenylalanine, tyrosine and tryptophan biosynthesis: 16, 13
- Porphyrin and chlorophyll metabolism: 16, 3
- Galactose metabolism: 15, 18
- Alanine, aspartate and glutamate metabolism: 14, 20
- Histidine metabolism: 14, 14
- Amino sugar and nucleotide sugar metabolism: 14, 15
- Pentose phosphate pathway: 13, 20
- Pantothenate and CoA biosynthesis: 11, 8
- One carbon pool by folate: 11, 7
- Folate biosynthesis: 10, 8
- Glycerophospholipid metabolism: 10, 10
- Terpenoid backbone biosynthesis: 9, 12
- Pyruvate metabolism: 9, 20
- Starch and sucrose metabolism: 8, 15
- Pentose and glucuronate interconversions: 8, 10
- Propanoate metabolism: 8, 14
- Riboflavin metabolism: 8, 6
- Thiamine metabolism: 8, 7
- Nicotinate and nicotinamide metabolism: 8, 9
- Peptidoglycan biosynthesis: 7, 5
- Lysine biosynthesis: 7, 4
- Vitamin B6 metabolism: 7, 4
- Fructose and mannose metabolism: 7, 9
- Glyoxylate and dicarboxylate metabolism: 7, 7
- Naphthalene degradation: 7, 6
- Ubiquinone and other terpenoid-quinone biosynthesis: 7, 8
- Primary bile acid biosynthesis: 6, 5
- Anthocyanin biosynthesis: 6, 1
- Glutathione metabolism: 5, 5
- Streptomycin biosynthesis: 4, 5
- Atrazine degradation: 4, 3
- Steroid biosynthesis: 4, 1
- Retinol metabolism: 4, 6
- Carbon fixation in photosynthetic organisms: 4, 6
- Methane metabolism: 3, 5
- Phenylalanine metabolism: 3, 4
- beta-Alanine metabolism: 3, 3
- Phosphonate and phosphinate metabolism: 3, 3
- Taurine and hypotaurine metabolism: 3, 6
- Geraniol degradation: 3, 1
- Lysine degradation: 3, 2
- Aminobenzoate degradation: 3, 2
- Valine, leucine and isoleucine degradation: 3, 1
- superpathway of chorismate metabolism: 3, 2
- Drug metabolism - cytochrome P450: 3, 5
- Tryptophan metabolism: 3, 2
- Glycerolipid metabolism: 3, 8
- D-Glutamine and D-glutamate metabolism: 3, 3
- Limonene and pinene degradation: 2, 1
- Ascorbate and aldarate metabolism: 2, 2
- Inositol phosphate metabolism: 2, 1
- Sphingolipid metabolism: 2, 2
- Arachidonic acid metabolism: 2, 1
- Ether lipid metabolism: 2, 1
- Polycyclic aromatic hydrocarbon degradation: 2, 1
- Chloroalkane and chloroalkene degradation: 2, 5
- Fatty Acid Degradation: 2, 5
- D-Alanine metabolism: 2, 2
- Carotenoid biosynthesis: 2, 2
- Benzoate degradation: 2, 2
- Zeatin biosynthesis: 2, 1
- Drug metabolism - other enzymes: 2, 2
- Tyrosine metabolism: 2, 10
- Biosynthesis of siderophore group nonribosomal peptides: 1, 1
- S-adenosyl-L-methionine cycle I: 1, 1
- superpathway of purines degradation in plants: 1, 1
- homospermidine biosynthesis: 1, 1
- (aminomethyl)phosphonate degradation: 1, 1
- Tropane, piperidine and pyridine alkaloid biosynthesis: 1, 1
- pyruvate fermentation to opines: 1, 1
- 2-O-alpha-mannosyl-D-glycerate degradation: 1, 1
- L-proline biosynthesis II (from arginine): 1, 3
- poly(ribitol phosphate) wall teichoic acid biosynthesis I (B. subtilis): 1, 1
- fructan biosynthesis: 1, 2
- glycerol degradation I: 1, 4
- citrate lyase activation: 1, 1
- Clavulanic acid biosynthesis: 1, 2
- Synthesis and degradation of ketone bodies: 1, 1
- Lipoic acid metabolism: 1, 2
- succinoglycan biosynthesis: 1, 1
- Flavone and flavonol biosynthesis: 1, 2
- Butanoate metabolism: 1, 2
- rubber biosynthesis: 1, 1
- Nitrogen metabolism: 1, 1
- sophoraflavanone G biosynthesis: 1, 1
- galactitol degradation: 1, 1
- heterolactic fermentation: 1, 2
- ATP biosynthesis: 1, 4
- Citrate cycle (TCA cycle): 1, 1
- Lipopolysaccharide biosynthesis: 1, 1
- superpathway of methylglyoxal degradation: 1, 2
- aerobic respiration I (cytochrome c): 1, 1
- dibenzothiophene desulfurization: 1, 3
- Cyanoamino acid metabolism: 1, 1
- ophiobolin F biosynthesis: 1, 3
- Metabolism of xenobiotics by cytochrome P450: 1, 5
- Glycosphingolipid biosynthesis - ganglio series: 1, 1
- L-methionine salvage from L-homocysteine: 1, 1
- L-lysine biosynthesis V: 1, 1
- Sesquiterpenoid and triterpenoid biosynthesis: 1, 1
- Styrene degradation: 1, 1
- C5-Branched dibasic acid metabolism: 1, 1
- sedoheptulose bisphosphate bypass: 1, 3
- pentose phosphate pathway (oxidative branch) I: 1, 1
- superpathway of pentose and pentitol degradation: 1, 1
- superpathway of ergosterol biosynthesis I: 1, 0
- enterobacterial common antigen biosynthesis: 1, 0
- L-isoleucine degradation I: 1, 0
- L-leucine degradation I: 1, 0

Biomass reaction GramPositiveBiomass auto biomass: 41.2914 ATP + 0.00793966 NAD + 0.00793966 NADP + 0.00793966 CoA + 0.00793966 FAD + 0.00793966 Pyridoxal phosphate + 0.00793966 S-Adenosyl-L-methionine + 0.261005 L-Glutamate + 0.00793966 Heme + 0.00793966 Mn2+ + 0.409331 Glycine + 0.00793966 Zn2+ + 0.267561 L-Alanine + 0.0424026 GTP + 0.323695 L-Lysine + 0.148326 L-Aspartate + 0.00793966 GSH + 0.00793966 Sulfate + 0.193398 L-Arginine + 0.0261242 CTP + 0.261005 L-Glutamine + 0.216753 L-Serine + 0.00793966 TPP + 0.00793966 Cu2+ + 0.113498 L-Methionine + 0.0282247 UTP + 0.00793966 Ca2+ + 0.0544956 L-Tryptophan + 0.176189 L-Phenylalanine + 41.257 H+ + 0.11104 L-Tyrosine + 0.056954 L-Cysteine + 0.00793966 Tetrahydrofolate + 0.00793966 Cl- + 0.34746 L-Leucine + 0.0149021 dATP + 0.00793966 Putrescine + 0.0819482 L-Histidine + 0.161028 L-Proline + 0.148326 L-Asparagine + 0.00793966 Co2+ + 0.307716 L-Valine + 0.186842 L-Threonine + 0.00793966 Calomide + 0.00793966 10-Formyltetrahydrofolate + 0.00793966 K+ + 0.00793966 Riboflavin + 0.0119728 dGTP + 0.00793966 Mg + 0.00793966 Spermidine + 0.270429 L-Isoleucine + 0.00793966 5-Methyltetrahydrofolate + 0.0119728 dCTP + 0.0149021 TTP + 0.00793966 Siroheme + 0.00180606 Bactoprenyl diphosphate + 0.00793966 Fe2+ + 0.00793966 fe3 + 0.00180606 tcam + 0.00793966 ACP + 0.00793966 2-Demethylmenaquinone 8 + 0.00793966 Menaquinone 8 + 0.00858713 phosphatidylethanolamine dioctadecanoyl + 0.00858713 Phosphatidylglycerol dioctadecanoyl + 0.00793966 Ubiquinone-8 + 0.00180606 Peptidoglycan polymer (n subunits) + 0.00180606 glycerol teichoic acid (n=45), linked, unsubstituted + 0.00180606 glycerol teichoic acid (n=45), linked, D-ala substituted + 0.00180606 glycerol teichoic acid (n=45), linked, glucose substituted + 0.00858713 Diisoheptadecanoylphosphatidylethanolamine + 0.00858713 Dianteisoheptadecanoylphosphatidylethanolamine + 0.00858713 Diisoheptadecanoylphosphatidylglycerol + 0.00858713 Dianteisoheptadecanoylphosphatidylglycerol + 0.00180606 Stearoyllipoteichoic acid (n=24), linked, unsubstituted + 0.00180606 Isoheptadecanoyllipoteichoic acid (n=24), linked, unsubstituted + 0.00180606 Anteisoheptadecanoyllipoteichoic acid (n=24), linked, unsubstituted + 0.00180606 Stearoyllipoteichoic acid (n=24), linked, glucose substituted + 0.00180606 Isoheptadecanoyllipoteichoic acid (n=24), linked, glucose substituted + 0.00180606 Anteisoheptadecanoyllipoteichoic acid (n=24), linked, glucose substituted + 0.00180606 Stearoyllipoteichoic acid (n=24), linked, N-acetyl-D-glucosamine + 0.00180606 Isoheptadecanoyllipoteichoic acid (n=24), linked, N-acetyl-D-glucosamine + 0.00180606 Anteisoheptadecanoyllipoteichoic acid (n=24), linked, N-acetyl-D-glucosamine + 0.00180606 Stearoyllipoteichoic acid (n=24), linked, D-alanine substituted + 0.00180606 Isoheptadecanoyllipoteichoic acid (n=24), linked, D-alanine substituted + 0.00180606 Anteisoheptadecanoyllipoteichoic acid (n=24), linked, D-alanine substituted + 0.00858713 Stearoylcardiolipin (B. subtilis) + 0.00858713 Isoheptadecanoylcardiolipin (B. subtilis) + 0.00858713 Anteisoheptadecanoylcardiolipin (B. subtilis) + Protein biosynthesis + DNA replication + RNA transcription => 45.354 H2O + 41.257 ADP + 41.2491 Phosphate + 0.184896 PPi + 0.00793966 Dimethylbenzimidazole + 0.00793966 Cobinamide + Biomass + 0.00793966 apo-ACP + 0.00722423 Peptidoglycan polymer (n-1 subunits)